Pentose phosphate pathway - Ralstonia solanacearum CMR15
KEGG pathway rsm00030
Organism: Ralstonia solanacearum CMR15 (Prokaryotes > Bacteria > Betaproteobacteria > Ralstonia)
Derived from the reference map by orthology, which does not show that the pathway is active here.
Class: Metabolism > Carbohydrate metabolism

The pentose phosphate pathway is a process of glucose turnover that produces NADPH as reducing equivalents and pentoses as essential parts of nucleotides. There are two different phases in the pathway. One is irreversible oxidative phase in which glucose-6P is converted to ribulose-5P by oxidative decarboxylation, and NADPH is generated. The other is reversible non-oxidative phase in which phosphorylated sugars are interconverted to generate xylulose-5P, ribulose-5P, and ribose-5P. Phosphoribosyl pyrophosphate (PRPP) formed from ribose-5P is an activated compound used in the biosynthesis of histidine and purine/pyrimidine nucleotides. This pathway map also shows the Entner-Doudoroff pathway where 6-P-gluconate is dehydrated and then cleaved into pyruvate and glyceraldehyde-3P.

Pentose phosphate pathway, non-oxidative phase, fructose-6P => ribose-5P (module M00007, complete in this genome)
1. D-Fructose 6-phosphate + D-Glyceraldehyde 3-phosphate <=> D-Erythrose 4-phosphate + D-Xylulose 5-phosphate (R01067, EC 2.2.1.1). Catalysed by transketolase: tktA (CMR15_10663).
2. D-Erythrose 4-phosphate + D-Fructose 6-phosphate <=> Sedoheptulose 7-phosphate + D-Glyceraldehyde 3-phosphate. Sedoheptulose 7-phosphate + D-Glyceraldehyde 3-phosphate <=> D-Erythrose 4-phosphate + D-Fructose 6-phosphate (R08575, EC 2.2.1.2). Catalysed by transaldolase: tal (CMR15_20436).
3. Sedoheptulose 7-phosphate + D-Glyceraldehyde 3-phosphate <=> D-Ribose 5-phosphate + D-Xylulose 5-phosphate (R01641, EC 2.2.1.1). Catalysed by transketolase: tktA.
4. D-Xylulose 5-phosphate <=> D-Ribulose 5-phosphate. D-Ribulose 5-phosphate <=> D-Xylulose 5-phosphate (R01529, EC 5.1.3.1). Catalysed by ribulose-phosphate 3-epimerase: rpe (CMR15_10535).
5. D-Ribulose 5-phosphate <=> D-Ribose 5-phosphate. D-Ribose 5-phosphate <=> D-Ribulose 5-phosphate (R01056, EC 5.3.1.6). Catalysed by ribose 5-phosphate isomerase A: rpiA (CMR15_20437).

Entner-Doudoroff pathway, glucose-6P => glyceraldehyde-3P + pyruvate (module M00008, complete in this genome)
1. beta-D-Glucose 6-phosphate => D-Glucono-1,5-lactone 6-phosphate. beta-D-Glucose 6-phosphate + NADP+ <=> D-Glucono-1,5-lactone 6-phosphate + NADPH + H+ (R02736, EC 1.1.1.363, 1.1.1.49). Catalysed by glucose-6-phosphate 1-dehydrogenase: zwf (CMR15_mp30206).
2. D-Glucono-1,5-lactone 6-phosphate => 6-Phospho-D-gluconate. D-Glucono-1,5-lactone 6-phosphate + H2O <=> 6-Phospho-D-gluconate (R02035, EC 3.1.1.31). Catalysed by 6-phosphogluconolactonase: pgl (CMR15_mp30205); 6-phosphogluconolactonase: CMR15_30853.
3. 6-Phospho-D-gluconate => 2-Dehydro-3-deoxy-6-phospho-D-gluconate. 6-Phospho-D-gluconate <=> 2-Dehydro-3-deoxy-6-phospho-D-gluconate + H2O (R02036, EC 4.2.1.12). Catalysed by phosphogluconate dehydratase: edd (CMR15_mp30207).
4. 2-Dehydro-3-deoxy-6-phospho-D-gluconate <=> D-Glyceraldehyde 3-phosphate + Pyruvate (R05605, EC 4.1.2.14). Catalysed by 2-dehydro-3-deoxyphosphogluconate aldolase / (4S)-4-hydroxy-2-oxoglutarate aldolase: CMR15_mp20293.

Pentose phosphate pathway (Pentose phosphate cycle) (module M00004, partly present)
1. beta-D-Glucose 6-phosphate => D-Glucono-1,5-lactone 6-phosphate. Reaction R02736 (zwf), as in step 1 of module M00008. Alternatively: beta-D-Glucose 6-phosphate + NAD+ <=> D-Glucono-1,5-lactone 6-phosphate + NADH + H+ (R10907, EC 1.1.1.363). Catalysed by glucose-6-phosphate 1-dehydrogenase: zwf.
2. D-Glucono-1,5-lactone 6-phosphate => 6-Phospho-D-gluconate. Reaction R02035 (pgl, CMR15_30853), as in step 2 of module M00008.
3. 6-Phospho-D-gluconate => D-Ribulose 5-phosphate. Reaction R01528 or R10221. No gene is listed for this step.
4. D-Ribulose 5-phosphate <=> D-Xylulose 5-phosphate. Reaction R01529 (rpe), as in step 4 of module M00007.
5. From the product of step 3: D-Ribulose 5-phosphate <=> D-Ribose 5-phosphate. Reaction R01056 (rpiA), as in step 5 of module M00007.
6. D-Ribose 5-phosphate + D-Xylulose 5-phosphate <=> Sedoheptulose 7-phosphate + D-Glyceraldehyde 3-phosphate. Reaction R01641 (tktA), as in step 3 of module M00007.
7. Sedoheptulose 7-phosphate + D-Glyceraldehyde 3-phosphate <=> D-Erythrose 4-phosphate + D-Fructose 6-phosphate. Reaction R08575 (tal), as in step 2 of module M00007.
8. D-Erythrose 4-phosphate + D-Xylulose 5-phosphate <=> D-Fructose 6-phosphate + D-Glyceraldehyde 3-phosphate. Reaction R01067 (tktA), as in step 1 of module M00007.
9. D-Fructose 6-phosphate <=> alpha-D-Glucose 6-phosphate. alpha-D-Glucose 6-phosphate <=> D-Fructose 6-phosphate (R13199, EC 5.3.1.9). Catalysed by glucose-6-phosphate isomerase: pgi (CMR15_11732).
10. alpha-D-Glucose 6-phosphate <=> beta-D-Glucose 6-phosphate (R02739, EC 5.3.1.9). Catalysed by glucose-6-phosphate isomerase: pgi.

Further reactions
- D-Fructose 1,6-bisphosphate <=> D-Glyceraldehyde 3-phosphate. D-Fructose 1,6-bisphosphate <=> Glycerone phosphate + D-Glyceraldehyde 3-phosphate (R01068, EC 4.1.2.13). Catalysed by fructose-bisphosphate aldolase, class II: fbaA (CMR15_30322).
- D-Ribose 5-phosphate <=> 5-Phospho-alpha-D-ribose 1-diphosphate. ATP + D-Ribose 5-phosphate <=> AMP + 5-Phospho-alpha-D-ribose 1-diphosphate (R01049, EC 2.7.6.1). Catalysed by ribose-phosphate pyrophosphokinase: prs (CMR15_30511).
- 2-Dehydro-3-deoxy-D-gluconate => 2-Dehydro-3-deoxy-6-phospho-D-gluconate. ATP + 2-Dehydro-3-deoxy-D-gluconate <=> ADP + 2-Dehydro-3-deoxy-6-phospho-D-gluconate (R01541, EC 2.7.1.45). Catalysed by 2-dehydro-3-deoxygluconokinase: CMR15_mp20287.
- D-Fructose 1,6-bisphosphate => D-Fructose 6-phosphate. D-Fructose 1,6-bisphosphate + H2O <=> D-Fructose 6-phosphate + Orthophosphate (R00762, EC 3.1.3.11). Catalysed by fructose-1,6-bisphosphatase I: fbp (CMR15_11238).
- alpha-D-Glucose 6-phosphate <=> beta-D-Fructose 6-phosphate (R02740, EC 5.3.1.9). Catalysed by glucose-6-phosphate isomerase: pgi.
- D-Gluconic acid => 6-Phospho-D-gluconate. ATP + D-Gluconic acid <=> ADP + 6-Phospho-D-gluconate (R01737, EC 2.7.1.12). Catalysed by gluconokinase: gntK (CMR15_30464), CMR15_mp20027.
- D-Gluconic acid <=> 2-Keto-D-gluconic acid. D-Gluconic acid + NADP+ <=> 2-Keto-D-gluconic acid + NADPH + H+ (R01739, EC 1.1.1.215). Catalysed by glyoxylate/hydroxypyruvate/2-ketogluconate reductase: gyaR (CMR15_20151), CMR15_mp20026.
- D-Glycerate => 2-Phospho-D-glycerate. D-Glycerate + ATP <=> 2-Phospho-D-glycerate + ADP (R08572, EC 2.7.1.165). Catalysed by glycerate 2-kinase: ttuD (CMR15_30418), ttuD (CMR15_mp30097).
- D-Glucose => D-Glucono-1,5-lactone. D-Glucose + Quinone <=> D-Glucono-1,5-lactone + Hydroquinone (R00305, EC 1.1.5.9). Catalysed by glucose dehydrogenase: CMR15_30127.
- D-Ribose <=> D-Ribose 5-phosphate. ATP + D-Ribose <=> ADP + D-Ribose 5-phosphate (R01051, EC 2.7.1.15). Catalysed by ribokinase: rbsK (CMR15_20128).
- alpha-D-Ribose 1-phosphate <=> D-Ribose 5-phosphate (R01057, EC 5.4.2.2). Catalysed by phosphomannomutase / phosphoglucomutase: cpsG (CMR15_30228).
- Deoxyribose <=> 2-Deoxy-D-ribose 5-phosphate. 2-Deoxy-D-ribose 5-phosphate + ADP <=> Deoxyribose + ATP (R02750, EC 2.7.1.15). Catalysed by ribokinase: rbsK.

Compounds on the reference map, across all species
Pyruvate; D-Glucose; D-Fructose 6-phosphate; D-Ribose 5-phosphate; D-Glyceraldehyde 3-phosphate; 5-Phospho-alpha-D-ribose 1-diphosphate; D-Ribose; 3-Phospho-D-glycerate; D-Glucono-1,5-lactone; D-Ribulose 5-phosphate; 2-Dehydro-3-deoxy-D-gluconate; beta-D-Glucose; D-Xylulose 5-phosphate; D-Gluconic acid; D-Glycerate; D-Erythrose 4-phosphate; 6-Phospho-D-gluconate; D-Fructose 1,6-bisphosphate; D-Glyceraldehyde; alpha-D-Ribose 1-phosphate; 2-Phospho-D-glycerate; alpha-D-Glucose 6-phosphate; 2-Deoxy-D-ribose 1-phosphate; 2-Deoxy-D-ribose 5-phosphate; D-Ribose 1,5-bisphosphate; beta-D-Glucose 6-phosphate; D-Ribulose 1,5-bisphosphate; 6-Phospho-2-dehydro-D-gluconate; D-Glucono-1,5-lactone 6-phosphate; Deoxyribose; Sedoheptulose; 2-Amino-2-deoxy-D-gluconate; 2-Dehydro-3-deoxy-6-phospho-D-gluconate; Sedoheptulose 7-phosphate; D-arabino-Hex-3-ulose 6-phosphate; 2-Keto-D-gluconic acid; D-Glucosaminate-6-phosphate

Modules complete in this genome
- PRPP biosynthesis, ribose-5P => PRPP (M00005)
- Pentose phosphate pathway, non-oxidative phase, fructose-6P => ribose-5P (M00007)
- Entner-Doudoroff pathway, glucose-6P => glyceraldehyde-3P + pyruvate (M00008)

Related pathways
- Glycolysis / Gluconeogenesis; Pentose and glucuronate interconversions; Galactose metabolism; Purine metabolism; Pyrimidine metabolism; Histidine metabolism; Glyoxylate and dicarboxylate metabolism; Vitamin B6 metabolism
